One subsystem of Model Exported from COBRA Toolbox (rangel10/tesis-repo), a genome-scale metabolic model of Saccharomyces cerevisiae S288C: 1 reaction.

Boundary reactions, extracellular space, both ways: D-Glucose.

Subsystem: Extracellular exchange